A KEGG organism pathway
Organism: Bifidobacterium breve 12L (Prokaryotes > Bacteria > Actinomycetota > Bifidobacterium)
Genes are placed on KEGG's reference pathway by orthology. The organism may not use every step.

Reaction sequence 1 (genes listed for only part of it)
(1) Pyruvate => (R)-2-Methylmalate. Reaction R07399. No gene is listed for this step.
(2) (R)-2-Methylmalate <=> 2-Methylmaleate. (R)-2-Methylmalate <=> 2-Methylmaleate + H2O (R03896, EC 4.2.1.35). Catalysed by 3-isopropylmalate/(R)-2-methylmalate dehydratase large subunit: leuC (B12L_1700); 3-isopropylmalate/(R)-2-methylmalate dehydratase small subunit: leuD (B12L_1699).
(3) 2-Methylmaleate <=> D-erythro-3-Methylmalate. 2-Methylmaleate + H2O <=> D-erythro-3-Methylmalate (R03898, EC 4.2.1.35). Catalysed by 3-isopropylmalate/(R)-2-methylmalate dehydratase large subunit: leuC; 3-isopropylmalate/(R)-2-methylmalate dehydratase small subunit: leuD.
(4) D-erythro-3-Methylmalate <=> 2-Oxobutanoate. 2-Oxobutanoate + CO2 + NADH + H+ <=> D-erythro-3-Methylmalate + NAD+ (R00994, EC 1.1.1.85). Catalysed by 3-isopropylmalate dehydrogenase: B12L_0403.

Further reactions
Pyruvate => (S)-2-Acetolactate. (S)-2-Acetolactate + CO2 <=> 2 Pyruvate (R00226, EC 2.2.1.6). Catalysed by acetolactate synthase I/II/III large subunit: B12L_0329; acetolactate synthase I/III small subunit: ilvN (B12L_0328).
(S)-2-Acetolactate => (R)-Acetoin. (S)-2-Acetolactate <=> (R)-Acetoin + CO2 (R02948, EC 4.1.1.5). Catalysed by acetolactate decarboxylase: budA (B12L_1571).
Itaconate <=> Itaconyl-CoA. ATP + Itaconate + CoA <=> ADP + Orthophosphate + Itaconyl-CoA (R02404, EC 6.2.1.5). Catalysed by succinyl-CoA synthetase alpha subunit: sucD (B12L_0938); succinyl-CoA synthetase beta subunit: sucC (B12L_0937).

Compounds on the reference map, across all species
Pyruvate; Acetyl-CoA; L-Glutamate; 2-Oxoglutarate; Acetate; Glyoxylate; Propanoyl-CoA; 2-Oxobutanoate; cis-Aconitate; Itaconate; Itaconyl-CoA; 4-Methylene-L-glutamate; (R)-Acetoin; (3S)-Citramalyl-CoA; 4-Methylene-L-glutamine; Mesaconate; 2-Methylmaleate; trans-Aconitate; (R)-2-Methylmalate; (S)-2-Methylmalate; 2-Hydroxyglutarate; Propanoyl phosphate; L-threo-3-Methylaspartate; (S)-2-Acetolactate; L-erythro-3-Methylmalyl-CoA; 2-Methylfumaryl-CoA; L-threo-3-Methylmalate; Methyloxaloacetate; D-threo-3-Methylmalate; D-erythro-3-Methylmalate; Parapyruvate; 4-Hydroxy-4-methylglutamate; 4-Methylene-2-oxoglutarate; 4-Methyl-L-glutamate; 2-Hydroxyparaconate

Name of this pathway: C5-Branched dibasic acid metabolism - Bifidobacterium breve 12L
KEGG pathway bbre00660
Class: Metabolism > Carbohydrate metabolism

Related pathways
Glycolysis / Gluconeogenesis; Citrate cycle (TCA cycle); Alanine, aspartate and glutamate metabolism; Valine, leucine and isoleucine biosynthesis; Pyruvate metabolism; Propanoate metabolism; Nicotinate and nicotinamide metabolism
